Exchange/demand reaction in Homo sapiens (part 1 of 2)
Subsystem of iPSC_DA (opencobra/cobratoolbox), a genome-scale metabolic model of Homo sapiens. It holds 468 reactions and 24 genes.

1. Protein Degradation
   405 H2O + 405 ATP + Plasminogen → 405 ADP + 405 Orthophosphate + 56 L-Glutamate + 36 L-Aspartate + 37 L-Alanine + 40 L-Asparagine + 48 L-Cysteine + 31 L-Glutamine + 62 Glycine + 56 L-Serine + 61 L-Threonine + 49 L-Lysine + 42 L-Arginine + 11 L-Methionine + 24 L-Histidine + 30 L-Tyrosine + 22 L-Isoleucine + 48 L-Leucine + 19 L-Tryptophan + 21 L-Phenylalanine + 69 L-Proline + 48 L-Valine  (cytosol)

2. Serpin Peptidase Inhibitor, Clade A (Alpha-1 Antiproteinase, Antitrypsin), Member 1 Protein Assembly
   1672 H2O + 1672 ATP + 32 L-Glutamate + 24 L-Aspartate + 26 L-Alanine + 19 L-Asparagine + 3 L-Cysteine + 18 L-Glutamine + 24 Glycine + 25 L-Serine + 30 L-Threonine + 34 L-Lysine + 7 L-Arginine + 10 L-Methionine + 13 L-Histidine + 6 L-Tyrosine + 20 L-Isoleucine + 51 L-Leucine + 3 L-Tryptophan + 27 L-Phenylalanine + 19 L-Proline + 27 L-Valine → 1254 ADP + 1254 Orthophosphate + 418 AMP + 418 Diphosphate + Antitrypsin  (cytosol)
   Genes: SERPINA1

3. Protein Degradation
   209 H2O + 209 ATP + Antitrypsin → 209 ADP + 209 Orthophosphate + 32 L-Glutamate + 24 L-Aspartate + 26 L-Alanine + 19 L-Asparagine + 3 L-Cysteine + 18 L-Glutamine + 24 Glycine + 25 L-Serine + 30 L-Threonine + 34 L-Lysine + 7 L-Arginine + 10 L-Methionine + 13 L-Histidine + 6 L-Tyrosine + 20 L-Isoleucine + 51 L-Leucine + 3 L-Tryptophan + 27 L-Phenylalanine + 19 L-Proline + 27 L-Valine  (cytosol)

4. Apo-Cib Protein Assembly
   332 H2O + 332 ATP + 8 L-Glutamate + 4 L-Aspartate + 5 L-Alanine + L-Asparagine + 3 L-Glutamine + 3 Glycine + 9 L-Serine + 3 L-Threonine + 9 L-Lysine + 4 L-Arginine + 2 L-Methionine + 4 L-Isoleucine + 12 L-Leucine + L-Tryptophan + 4 L-Phenylalanine + 4 L-Proline + 7 L-Valine → 249 ADP + 249 Orthophosphate + 83 AMP + 83 Diphosphate + ApoC1  (cytosol)
   Genes: APOC1

5. Protein Degradation
   41 H2O + 41 ATP + ApoC1 → 41 ADP + 41 Orthophosphate + 8 L-Glutamate + 4 L-Aspartate + 5 L-Alanine + L-Asparagine + 3 L-Glutamine + 3 Glycine + 9 L-Serine + 3 L-Threonine + 9 L-Lysine + 4 L-Arginine + 2 L-Methionine + 4 L-Isoleucine + 12 L-Leucine + L-Tryptophan + 4 L-Phenylalanine + 4 L-Proline + 7 L-Valine  (cytosol)

6. T9 Protein Assembly
   2792 H2O + 2792 ATP + 42 L-Glutamate + 45 L-Aspartate + 61 L-Alanine + 34 L-Asparagine + 40 L-Cysteine + 17 L-Glutamine + 52 Glycine + 41 L-Serine + 30 L-Threonine + 58 L-Lysine + 27 L-Arginine + 10 L-Methionine + 19 L-Histidine + 26 L-Tyrosine + 15 L-Isoleucine + 65 L-Leucine + 8 L-Tryptophan + 28 L-Phenylalanine + 32 L-Proline + 48 L-Valine → 2094 ADP + 2094 Orthophosphate + 698 AMP + 698 Diphosphate + Apotransferin  (cytosol)
   Genes: TFRC

7. Protein Degradation
   349 H2O + 349 ATP + Apotransferin → 349 ADP + 349 Orthophosphate + 42 L-Glutamate + 45 L-Aspartate + 61 L-Alanine + 34 L-Asparagine + 40 L-Cysteine + 17 L-Glutamine + 52 Glycine + 41 L-Serine + 30 L-Threonine + 58 L-Lysine + 27 L-Arginine + 10 L-Methionine + 19 L-Histidine + 26 L-Tyrosine + 15 L-Isoleucine + 65 L-Leucine + 8 L-Tryptophan + 28 L-Phenylalanine + 32 L-Proline + 48 L-Valine  (cytosol)

8. Adf Protein Assembly
   420 H2O + 420 ATP + 10 L-Glutamate + 7 L-Aspartate + 8 L-Alanine + 3 L-Asparagine + 5 L-Cysteine + 5 L-Glutamine + 5 Glycine + 7 L-Serine + 4 L-Threonine + 12 L-Lysine + 3 L-Methionine + L-Histidine + L-Tyrosine + 4 L-Isoleucine + 6 L-Leucine + L-Tryptophan + 9 L-Phenylalanine + 3 L-Proline + 11 L-Valine → 315 ADP + 315 Orthophosphate + 105 AMP + 105 Diphosphate + Reduced Thioredoxin  (cytosol)
   Genes: TXN

9. Mtrx Protein Assembly
   664 H2O + 664 ATP + 6 L-Glutamate + 12 L-Aspartate + 11 L-Alanine + 4 L-Asparagine + 3 L-Cysteine + 10 L-Glutamine + 10 Glycine + 8 L-Serine + 12 L-Threonine + 11 L-Lysine + 9 L-Arginine + 4 L-Methionine + 3 L-Histidine + 2 L-Tyrosine + 9 L-Isoleucine + 15 L-Leucine + 2 L-Tryptophan + 6 L-Phenylalanine + 12 L-Proline + 17 L-Valine → 498 ADP + 498 Orthophosphate + 166 AMP + 166 Diphosphate + Reduced Thioredoxin  (cytosol)
   Genes: TXN2

10. Transport of Myo-Inositol 1-Phosphate, Proton Symport
   H+ [extracellular space] + 1D-Myo-Inositol 1-Phosphate [extracellular space] ⇌ H+ [cytosol] + 1D-Myo-Inositol 1-Phosphate [cytosol]

11. Demand for ATP, Cytosolic
   H2O + ATP → H+ + ADP + Orthophosphate  (cytosol)

12. Acylglycerol Lipase
   H2O + 1-Acylglycerol-VLDL-Pool → Glycerol + Fatty-Acid-Ld-Tg1-Pool  (cytosol)
   Genes: MGLL or ABHD12 or ABHD6

13. HMR_0685
   Fatty-Acid-Ld-Tg1-Pool → 0.0001 Adrenic Acid + 0.0024 Arachidonate + 0.0001 Arachidic Acid + 0.0017 Docosapentaenoic Acid + 0.0005 Cervonic Acid, C22:6 N-3 + 0.0001 (4Z,7Z,10Z,13Z,16Z)-Docosa-4,7,10,13,16-Pentaenoic Acid + 0.0013 Dihomo-Gamma-Linolenate + 0.0001 Omega-3-Arachidonic Acid + 0.0001 (9E)-Octadecenoic Acid + 0.0001 Dodecanoic Acid + 0.0096 Tetradecanoic Acid + 0.0001 9E-Tetradecenoic Acid (N-C14:1) + 0.64 Hexadecanoate (N-C16:0) + 0.0286 Hexadecenoate (N-C16:1) + 0.082 Octadecanoate (N-C18:0) + 0.122 Octadecenoate (N-C18:1) + 0.0741 Linoleate + 0.0001 Linoelaidic Acid (All Trans C18:2) + 0.0001 Pentadecanoic Acid + 0.0001 Margaric Acid + 0.0208 Vaccenic Acid + 0.0048 Gamma-Linolenate + 0.0037 Alpha-Linolenate + 0.0028 Stearidonic Acid C18:4, N-3 + 0.0013 Timnodonic Acid C20:5, N-3 + 0.0001 Lignocerate + 0.0001 Nervonic Acid + 0.0001 9Z,12Z,15Z,18Z-Tetracosatetraenoic Acid + 0.0001 6Z,9Z,12Z,15Z,18Z-Tetracosapentaenoic Acid + 0.0001 9Z,12Z,15Z,18Z,21Z-Tetracosapentaenoic Acid + 0.0001 6Z,9Z,12Z,15Z,18Z,21Z-Tetracosahexaenoic Acid + 0.0001 Cerotic Acid + 0.0001 Docosanoic Acid + 0.0001 11-Cis-Eicosenoate + 0.0001 13-Docosenoate + 0.0001 Tridecanoic Acid + 0.0001 7Z-Tetradecenoic Acid + 0.0001 5Z-Tetradecenoic Acid + 0.0001 7Z-Hexadecenoic Acid + 0.0001 10Z-Heptadecenoic Acid + 0.0001 9Z-Heptadecenoic Acid + 0.0001 13Z-Octadecenoic Acid + 0.0001 7Z-Octadecenoic Acid + 0.0001 Nonadecanoic Acid + 0.0001 13Z-Eicosenoic Acid + 0.0001 9Z-Eicosenoic Acid + 0.0001 8Z,11Z-Eicosadienoic Acid + 0.0001 5Z,8Z,11Z-Eicosatrienoic Acid + 0.0001 Heneicosanoic Acid + 0.0001 11Z-Docosenoic Acid + 0.0001 Tricosanoic Acid + 0.0001 17Z-Hexacosenoic Acid + 0.0001 11Z,14Z,17Z-Eicosatrienoic Acid + 0.0001 13Z,16Z,19Z-Docosatrienoic Acid + 0.0001 10Z,13Z,16Z,19Z-Docosatetraenoic Acid + 0.0001 12Z,15Z,18Z,21Z-Tetracosatetraenoic Acid + 0.0001 11Z,14Z-Eicosadienoic Acid + 0.0001 13Z,16Z-Docosadienoic Acid + 0.0001 10Z,13Z,16Z-Docosatriynoic Acid  (cytosol)

14. HMR_0688
   Fatty-Acid-Ld-Pc-Pool ⇌ 0.0011 Adrenic Acid + 0.0709 Arachidonate + 0.0005 Arachidic Acid + 0.0056 Docosapentaenoic Acid + 0.0252 Cervonic Acid, C22:6 N-3 + 0.0039 (4Z,7Z,10Z,13Z,16Z)-Docosa-4,7,10,13,16-Pentaenoic Acid + 0.0228 Dihomo-Gamma-Linolenate + 0.0178 Omega-3-Arachidonic Acid + 0.0005 (9E)-Octadecenoic Acid + 0.0005 Dodecanoic Acid + 0.0054 Tetradecanoic Acid + 0.0005 9E-Tetradecenoic Acid (N-C14:1) + 0.2781 Hexadecanoate (N-C16:0) + 0.0105 Hexadecenoate (N-C16:1) + 0.1271 Octadecanoate (N-C18:0) + 0.1143 Octadecenoate (N-C18:1) + 0.2479 Linoleate + 0.0005 Linoelaidic Acid (All Trans C18:2) + 0.0005 Pentadecanoic Acid + 0.0005 Margaric Acid + 0.0271 Vaccenic Acid + 0.0036 Gamma-Linolenate + 0.0047 Alpha-Linolenate + 0.0026 Stearidonic Acid C18:4, N-3 + 0.0109 Timnodonic Acid C20:5, N-3 + 0.0005 Lignocerate + 0.0005 Nervonic Acid + 0.0005 9Z,12Z,15Z,18Z-Tetracosatetraenoic Acid + 0.0005 6Z,9Z,12Z,15Z,18Z-Tetracosapentaenoic Acid + 0.0005 9Z,12Z,15Z,18Z,21Z-Tetracosapentaenoic Acid + 0.0005 6Z,9Z,12Z,15Z,18Z,21Z-Tetracosahexaenoic Acid + 0.0005 Cerotic Acid + 0.0005 Docosanoic Acid + 0.0005 11-Cis-Eicosenoate + 0.0005 13-Docosenoate + 0.0005 Tridecanoic Acid + 0.0005 7Z-Tetradecenoic Acid + 0.0005 5Z-Tetradecenoic Acid + 0.0005 7Z-Hexadecenoic Acid + 0.0005 10Z-Heptadecenoic Acid + 0.0005 9Z-Heptadecenoic Acid + 0.0005 13Z-Octadecenoic Acid + 0.0005 7Z-Octadecenoic Acid + 0.0005 Nonadecanoic Acid + 0.0005 13Z-Eicosenoic Acid + 0.0005 9Z-Eicosenoic Acid + 0.0005 8Z,11Z-Eicosadienoic Acid + 0.0005 5Z,8Z,11Z-Eicosatrienoic Acid + 0.0005 Heneicosanoic Acid + 0.0005 11Z-Docosenoic Acid + 0.0005 Tricosanoic Acid + 0.0005 17Z-Hexacosenoic Acid + 0.0005 11Z,14Z,17Z-Eicosatrienoic Acid + 0.0005 13Z,16Z,19Z-Docosatrienoic Acid + 0.0005 10Z,13Z,16Z,19Z-Docosatetraenoic Acid + 0.0005 12Z,15Z,18Z,21Z-Tetracosatetraenoic Acid + 0.0005 11Z,14Z-Eicosadienoic Acid + 0.0005 13Z,16Z-Docosadienoic Acid + 0.0005 10Z,13Z,16Z-Docosatriynoic Acid  (cytosol)

15. HMR_0692
   Fatty-Acid-Ld-Sm-Pool ⇌ 0.002 Adrenic Acid + 0.0136 Arachidonate + 0.002 Arachidic Acid + 0.002 Docosapentaenoic Acid + 0.003 Cervonic Acid, C22:6 N-3 + 0.002 (4Z,7Z,10Z,13Z,16Z)-Docosa-4,7,10,13,16-Pentaenoic Acid + 0.002 Dihomo-Gamma-Linolenate + 0.002 Omega-3-Arachidonic Acid + 0.002 (9E)-Octadecenoic Acid + 0.002 Dodecanoic Acid + 0.011 Tetradecanoic Acid + 0.002 9E-Tetradecenoic Acid (N-C14:1) + 0.557 Hexadecanoate (N-C16:0) + 0.0358 Hexadecenoate (N-C16:1) + 0.138 Octadecanoate (N-C18:0) + 0.061 Octadecenoate (N-C18:1) + 0.025 Linoleate + 0.002 Linoelaidic Acid (All Trans C18:2) + 0.002 Pentadecanoic Acid + 0.002 Margaric Acid + 0.0453 Vaccenic Acid + 0.002 Gamma-Linolenate + 0.0075 Alpha-Linolenate + 0.002 Stearidonic Acid C18:4, N-3 + 0.0068 Timnodonic Acid C20:5, N-3 + 0.002 Lignocerate + 0.002 Nervonic Acid + 0.002 9Z,12Z,15Z,18Z-Tetracosatetraenoic Acid + 0.002 6Z,9Z,12Z,15Z,18Z-Tetracosapentaenoic Acid + 0.002 9Z,12Z,15Z,18Z,21Z-Tetracosapentaenoic Acid + 0.002 6Z,9Z,12Z,15Z,18Z,21Z-Tetracosahexaenoic Acid + 0.002 Cerotic Acid + 0.002 Docosanoic Acid + 0.002 11-Cis-Eicosenoate + 0.002 13-Docosenoate + 0.002 Tridecanoic Acid + 0.002 7Z-Tetradecenoic Acid + 0.002 5Z-Tetradecenoic Acid + 0.002 7Z-Hexadecenoic Acid + 0.002 10Z-Heptadecenoic Acid + 0.002 9Z-Heptadecenoic Acid + 0.002 13Z-Octadecenoic Acid + 0.002 7Z-Octadecenoic Acid + 0.002 Nonadecanoic Acid + 0.002 13Z-Eicosenoic Acid + 0.002 9Z-Eicosenoic Acid + 0.002 8Z,11Z-Eicosadienoic Acid + 0.002 5Z,8Z,11Z-Eicosatrienoic Acid + 0.002 Heneicosanoic Acid + 0.002 11Z-Docosenoic Acid + 0.002 Tricosanoic Acid + 0.002 17Z-Hexacosenoic Acid + 0.002 11Z,14Z,17Z-Eicosatrienoic Acid + 0.002 13Z,16Z,19Z-Docosatrienoic Acid + 0.002 10Z,13Z,16Z,19Z-Docosatetraenoic Acid + 0.002 12Z,15Z,18Z,21Z-Tetracosatetraenoic Acid + 0.002 11Z,14Z-Eicosadienoic Acid + 0.002 13Z,16Z-Docosadienoic Acid + 0.002 10Z,13Z,16Z-Docosatriynoic Acid  (cytosol)

16. HMR_0031
   0.0024 1-Alkyl 2-Acylglycerol 3-Phosphocholine + 0.0008 1-Alkenyl 2-Acylglycerol 3-Phosphoethanolamine Plasmalogen + 0.0016 1-Phosphatidyl-1D-Myo-Inositol + 0.19 Diglyceride + 0.0092 Phosphatidylcholine + 0.0034 Phosphatidylethanolamine + 0.005 Cholesterol + 0.0006 1-Acyl-Sn-Glycero-3-Phosphocholine + 0.0002 Phosphatidylserine + 0.0004 Sphingomyelin + 0.34 Cholesterol Ester + 0.005 Fatty-Acid-Ld-Tg1-Pool + 0.44 Triacylglycerol-Ld-Pool + 0.0014 1-Acyl-Sn-Glycero-3-Phosphoethanolamine → Lipid-Droplet  (cytosol)
   Genes: PLIN3 or FITM1 or PLIN2 or PLIN4 or PLIN1 or BSCL2 or CIDEA or FITM2

17. HMR_0032
   Lipid-Droplet → 0.0024 1-Alkyl 2-Acylglycerol 3-Phosphocholine + 0.0008 1-Alkenyl 2-Acylglycerol 3-Phosphoethanolamine Plasmalogen + 0.0016 1-Phosphatidyl-1D-Myo-Inositol + 0.19 Diglyceride + 0.0092 Phosphatidylcholine + 0.0034 Phosphatidylethanolamine + 0.005 Cholesterol + 0.0006 1-Acyl-Sn-Glycero-3-Phosphocholine + 0.0002 Phosphatidylserine + 0.0004 Sphingomyelin + 0.34 Cholesterol Ester + 0.005 Fatty-Acid-Ld-Tg1-Pool + 0.44 Triacylglycerol-Ld-Pool + 0.0014 1-Acyl-Sn-Glycero-3-Phosphoethanolamine  (cytosol)
   Genes: PRKACA or PRKACB or PRKACG or FABP4 or PPP1CA or PPP1CC or PPP1CB

18. HMR_0011
   0.5 Fatty-Acid-Chylomicron-Pool + 0.5 Fatty-Acid-VLDL-Pool → Fatty-Acid-Uptake-Pool  (extracellular space)

19. HMR_0012
   Fatty-Acid-Uptake-Pool → 0.0001 Adrenic Acid + 0.0082 Arachidonate + 0.0001 Arachidic Acid + 0.0001 Docosapentaenoic Acid + 0.0041 Cervonic Acid, C22:6 N-3 + 0.0001 (4Z,7Z,10Z,13Z,16Z)-Docosa-4,7,10,13,16-Pentaenoic Acid + 0.002 Dihomo-Gamma-Linolenate + 0.0001 Omega-3-Arachidonic Acid + 0.0001 (9E)-Octadecenoic Acid + 0.3015 Hexadecanoate (N-C16:0) + 0.0522 Hexadecenoate (N-C16:1) + 0.0001 Cerotic Acid + 0.0001 Margaric Acid + 0.0001 Lignocerate + 0.0001 Linoelaidic Acid (All Trans C18:2) + 0.1535 Linoleate + 0.0092 Alpha-Linolenate + 0.0001 Gamma-Linolenate + 0.0001 Nervonic Acid + 0.046 Octadecanoate (N-C18:0) + 0.3837 Octadecenoate (N-C18:1) + 0.0001 Pentadecanoic Acid + 0.0001 Stearidonic Acid C18:4, N-3 + 0.0001 6Z,9Z,12Z,15Z,18Z,21Z-Tetracosahexaenoic Acid + 0.0001 9Z,12Z,15Z,18Z,21Z-Tetracosapentaenoic Acid + 0.0001 6Z,9Z,12Z,15Z,18Z-Tetracosapentaenoic Acid + 0.0001 9Z,12Z,15Z,18Z-Tetracosatetraenoic Acid + 0.001 Timnodonic Acid C20:5, N-3 + 0.0338 Tetradecanoic Acid + 0.0001 Vaccenic Acid + 0.0001 13-Docosenoate + 0.0001 Docosanoic Acid + 0.0001 11-Cis-Eicosenoate + 0.0001 9E-Tetradecenoic Acid (N-C14:1) + 0.0001 Dodecanoic Acid + 0.0001 10Z-Heptadecenoic Acid + 0.0001 11Z,14Z-Eicosadienoic Acid + 0.0001 11Z,14Z,17Z-Eicosatrienoic Acid + 0.0001 13Z-Eicosenoic Acid + 0.0001 13Z-Octadecenoic Acid + 0.0001 13Z,16Z-Docosadienoic Acid + 0.0001 7Z-Octadecenoic Acid + 0.0001 7Z-Tetradecenoic Acid + 0.0001 10Z,13Z,16Z,19Z-Docosatetraenoic Acid + 0.0001 10Z,13Z,16Z-Docosatriynoic Acid + 0.0001 12Z,15Z,18Z,21Z-Tetracosatetraenoic Acid + 0.0001 13Z,16Z,19Z-Docosatrienoic Acid + 0.0001 7Z-Hexadecenoic Acid + 0.0001 8Z,11Z-Eicosadienoic Acid + 0.0001 9Z-Eicosenoic Acid + 0.0001 9Z-Heptadecenoic Acid + 0.0001 11Z-Docosenoic Acid + 0.0001 Heneicosanoic Acid + 0.0001 5Z,8Z,11Z-Eicosatrienoic Acid + 0.0001 Nonadecanoic Acid + 0.0001 5Z-Tetradecenoic Acid + 0.0001 Tricosanoic Acid + 0.0001 Tridecanoic Acid + 0.0001 17Z-Hexacosenoic Acid  (extracellular space)

20. Lipoprotein Lipase
   HDL (High-Density Lipoprotein) → 20 Cholesterol + 160 Cholesterol Ester + HDL-Remnant (High-Density Lipoprotein)  (extracellular space)
   Genes: LPL

21. Lipoprotein Lipase
   LDL (Low-Density Lipoprotein) → 680 Cholesterol + 1515 Cholesterol Ester + LDL-Remnant (Low-Density Lipoprotein)  (extracellular space)
   Genes: LPL

22. HMR_0477
   0.25 Phosphatidylcholine + 0.25 Phosphatidylethanolamine + 0.5 Bile-Pc-Pool → Phospholipids-Extracellular-Pool  (extracellular space)

23. HMR_0546
   0.0032 Adrenoyl Coenzyme A + 0.0001 Arachidoyl Coenzyme A + 0.0521 Arachidonoyl Coenzyme A + 0.12 Palmitoyl Coenzyme A (N-C16:0 Coenzyme A) + 0.0001 Palmitoleyl Coenzyme A + 0.0024 Myristoyl Coenzyme A + 0.0119 Alpha-Linolenoyl Coenzyme A + 0.003 Gamma-Linolenoyl Coenzyme A + 0.0025 Stearidonoyl Coenzyme A + 0.0023 Dihomo-Gamma-Linolenyl Coenzyme A + 0.0003 Eicosa-5,8,11,14,17-All-Cis-Pentaenoyl Coenzyme A + 0.281 Linoleic Coenzyme A + 0.0018 Docosa-7,10,13,16,19-All-Cis-Pentaenoyl Coenzyme A + 0.0016 (4Z,7Z,10Z,13Z,16Z)-Docosapentaenoyl Coenzyme A + 0.0081 Cervonyl Coenzyme A + 0.0384 Stearoyl Coenzyme A (N-C18:0 Coenzyme A) + 0.4226 Octadecenoyl Coenzyme A (N-C18:1 Coenzyme A) + 0.0001 (6Z,9Z)-Octadecadienoyl Coenzyme A + 0.0001 Cis-15-Tetracosenoyl Coenzyme A + 0.0001 Tetracosanoyl Coenzyme A + 0.0001 Hexacosanoyl Coenzyme A + 0.0001 (8Z,11Z,14Z,17Z)-Eicosatetraenoyl Coenzyme A + 0.0001 Tetracosa-6,9,12,15,18-All-Cis-Pentaenoyl Coenzyme A + 0.0001 (9Z,12Z,15Z,18Z,21Z)-Tetracosapentaenoyl Coenzyme A + 0.0001 (9Z,12Z,15Z,18Z)-Tetracosatetraenoyl Coenzyme A + 0.0001 Tetracosa-6,9,12,15,18,21-All-Cis-Hexaenoyl Coenzyme A + 0.0001 Pentadecanoyl Coenzyme A + 0.0001 Heptadecanoyl Coenzyme A + 0.0001 Lauroyl Coenzyme A + 0.0001 Docosanoyl Coenzyme A + 0.0001 (11Z,14Z)-Icosadienoyl Coenzyme A + 0.0001 10Z,13Z,16Z-Docosatrienoyl Coenzyme A + 0.0001 10Z,13Z,16Z,19Z-Docosatetraenoyl Coenzyme A + 0.0001 12Z,15Z,18Z,21Z-Tetracosatetraenoyl Coenzyme A + 0.0001 11Z-Eicosenoyl Coenzyme A + 0.0001 Docosenoyl Coenzyme A + 0.0001 Tridecanoyl Coenzyme A + 0.0001 9E-Tetradecenoyl Coenzyme A + 0.0001 Cis-Myrist-7-Enoyl Coenzyme A + 0.0001 5Z-Tetradecenoyl Coenzyme A + 0.0229 7Z-Hexadecenoyl Coenzyme A + 0.0001 10Z-Heptadecenoyl Coenzyme A + 0.0001 9Z-Heptadecenoyl Coenzyme A + 0.0001 13Z-Octadecenoyl Coenzyme A + 0.0217 11Z-Octadecenoyl Coenzyme A + 0.0001 9E-Octadecenoic Acid + 0.0001 7Z-Octadecenoyl Coenzyme A + 0.0001 Nonadecanoyl Coenzyme A + 0.0001 13Z-Eicosenoyl Coenzyme A + 0.0001 9Z-Eicosenoyl Coenzyme A + 0.0001 8Z,11Z-Eicosadienoyl Coenzyme A + 0.0001 5Z,8Z,11Z-Eicosatrienoyl Coenzyme A + 0.0001 Heneicosanoyl Coenzyme A + 0.0001 11Z-Docosenoyl Coenzyme A + 0.0001 Tricosanoyl Coenzyme A + 0.0001 17Z-Hexacosenoyl Coenzyme A + 0.0001 11Z,14Z,17Z-Eicosatrienoyl Coenzyme A + 0.0001 13Z,16Z,19Z-Docosatrienoyl Coenzyme A + 0.0001 13Z,16Z-Docosadienoyl Coenzyme A → Acyl Coenzyme A-Ld-Tg2-Pool  (cytosol)

24. HMR_0548
   0.0011 Adrenoyl Coenzyme A + 0.0005 Arachidoyl Coenzyme A + 0.0709 Arachidonoyl Coenzyme A + 0.2781 Palmitoyl Coenzyme A (N-C16:0 Coenzyme A) + 0.0005 Palmitoleyl Coenzyme A + 0.0054 Myristoyl Coenzyme A + 0.0047 Alpha-Linolenoyl Coenzyme A + 0.0036 Gamma-Linolenoyl Coenzyme A + 0.0026 Stearidonoyl Coenzyme A + 0.0228 Dihomo-Gamma-Linolenyl Coenzyme A + 0.0109 Eicosa-5,8,11,14,17-All-Cis-Pentaenoyl Coenzyme A + 0.2479 Linoleic Coenzyme A + 0.0056 Docosa-7,10,13,16,19-All-Cis-Pentaenoyl Coenzyme A + 0.0039 (4Z,7Z,10Z,13Z,16Z)-Docosapentaenoyl Coenzyme A + 0.0252 Cervonyl Coenzyme A + 0.1271 Stearoyl Coenzyme A (N-C18:0 Coenzyme A) + 0.1143 Octadecenoyl Coenzyme A (N-C18:1 Coenzyme A) + 0.0005 (6Z,9Z)-Octadecadienoyl Coenzyme A + 0.0005 Cis-15-Tetracosenoyl Coenzyme A + 0.0005 Tetracosanoyl Coenzyme A + 0.0005 Hexacosanoyl Coenzyme A + 0.0178 (8Z,11Z,14Z,17Z)-Eicosatetraenoyl Coenzyme A + 0.0005 Tetracosa-6,9,12,15,18-All-Cis-Pentaenoyl Coenzyme A + 0.0005 (9Z,12Z,15Z,18Z,21Z)-Tetracosapentaenoyl Coenzyme A + 0.0005 (9Z,12Z,15Z,18Z)-Tetracosatetraenoyl Coenzyme A + 0.0005 Tetracosa-6,9,12,15,18,21-All-Cis-Hexaenoyl Coenzyme A + 0.0005 Pentadecanoyl Coenzyme A + 0.0005 Heptadecanoyl Coenzyme A + 0.0005 Lauroyl Coenzyme A + 0.0005 Docosanoyl Coenzyme A + 0.0005 (11Z,14Z)-Icosadienoyl Coenzyme A + 0.0005 10Z,13Z,16Z-Docosatrienoyl Coenzyme A + 0.0005 10Z,13Z,16Z,19Z-Docosatetraenoyl Coenzyme A + 0.0005 12Z,15Z,18Z,21Z-Tetracosatetraenoyl Coenzyme A + 0.0005 11Z-Eicosenoyl Coenzyme A + 0.0005 Docosenoyl Coenzyme A + 0.0005 Tridecanoyl Coenzyme A + 0.0005 9E-Tetradecenoyl Coenzyme A + 0.0005 Cis-Myrist-7-Enoyl Coenzyme A + 0.0005 5Z-Tetradecenoyl Coenzyme A + 0.0105 7Z-Hexadecenoyl Coenzyme A + 0.0005 10Z-Heptadecenoyl Coenzyme A + 0.0005 9Z-Heptadecenoyl Coenzyme A + 0.0005 13Z-Octadecenoyl Coenzyme A + 0.0271 11Z-Octadecenoyl Coenzyme A + 0.0005 9E-Octadecenoic Acid + 0.0005 7Z-Octadecenoyl Coenzyme A + 0.0005 Nonadecanoyl Coenzyme A + 0.0005 13Z-Eicosenoyl Coenzyme A + 0.0005 9Z-Eicosenoyl Coenzyme A + 0.0005 8Z,11Z-Eicosadienoyl Coenzyme A + 0.0005 5Z,8Z,11Z-Eicosatrienoyl Coenzyme A + 0.0005 Heneicosanoyl Coenzyme A + 0.0005 11Z-Docosenoyl Coenzyme A + 0.0005 Tricosanoyl Coenzyme A + 0.0005 17Z-Hexacosenoyl Coenzyme A + 0.0005 11Z,14Z,17Z-Eicosatrienoyl Coenzyme A + 0.0005 13Z,16Z,19Z-Docosatrienoyl Coenzyme A + 0.0005 13Z,16Z-Docosadienoyl Coenzyme A → Acyl Coenzyme A-Ld-Pc-Pool  (cytosol)

25. HMR_0550
   0.0043 Adrenoyl Coenzyme A + 0.0005 Arachidoyl Coenzyme A + 0.2005 Arachidonoyl Coenzyme A + 0.0337 Palmitoyl Coenzyme A (N-C16:0 Coenzyme A) + 0.0005 Palmitoleyl Coenzyme A + 0.0055 Myristoyl Coenzyme A + 0.0035 Alpha-Linolenoyl Coenzyme A + 0.0011 Gamma-Linolenoyl Coenzyme A + 0.0025 Stearidonoyl Coenzyme A + 0.0089 Dihomo-Gamma-Linolenyl Coenzyme A + 0.0286 Eicosa-5,8,11,14,17-All-Cis-Pentaenoyl Coenzyme A + 0.0177 Linoleic Coenzyme A + 0.0329 Docosa-7,10,13,16,19-All-Cis-Pentaenoyl Coenzyme A + 0.0055 (4Z,7Z,10Z,13Z,16Z)-Docosapentaenoyl Coenzyme A + 0.0931 Cervonyl Coenzyme A + 0.4731 Stearoyl Coenzyme A (N-C18:0 Coenzyme A) + 0.0323 Octadecenoyl Coenzyme A (N-C18:1 Coenzyme A) + 0.0005 (6Z,9Z)-Octadecadienoyl Coenzyme A + 0.0005 Cis-15-Tetracosenoyl Coenzyme A + 0.0005 Tetracosanoyl Coenzyme A + 0.0005 Hexacosanoyl Coenzyme A + 0.0174 (8Z,11Z,14Z,17Z)-Eicosatetraenoyl Coenzyme A + 0.0005 Tetracosa-6,9,12,15,18-All-Cis-Pentaenoyl Coenzyme A + 0.0005 (9Z,12Z,15Z,18Z,21Z)-Tetracosapentaenoyl Coenzyme A + 0.0005 (9Z,12Z,15Z,18Z)-Tetracosatetraenoyl Coenzyme A + 0.0005 Tetracosa-6,9,12,15,18,21-All-Cis-Hexaenoyl Coenzyme A + 0.0005 Pentadecanoyl Coenzyme A + 0.0005 Heptadecanoyl Coenzyme A + 0.0005 Lauroyl Coenzyme A + 0.0005 Docosanoyl Coenzyme A + 0.0005 (11Z,14Z)-Icosadienoyl Coenzyme A + 0.0005 10Z,13Z,16Z-Docosatrienoyl Coenzyme A + 0.0005 10Z,13Z,16Z,19Z-Docosatetraenoyl Coenzyme A + 0.0005 12Z,15Z,18Z,21Z-Tetracosatetraenoyl Coenzyme A + 0.0005 11Z-Eicosenoyl Coenzyme A + 0.0005 Docosenoyl Coenzyme A + 0.0005 Tridecanoyl Coenzyme A + 0.0005 9E-Tetradecenoyl Coenzyme A + 0.0005 Cis-Myrist-7-Enoyl Coenzyme A + 0.0005 5Z-Tetradecenoyl Coenzyme A + 0.0058 7Z-Hexadecenoyl Coenzyme A + 0.0005 10Z-Heptadecenoyl Coenzyme A + 0.0005 9Z-Heptadecenoyl Coenzyme A + 0.0005 13Z-Octadecenoyl Coenzyme A + 0.0131 11Z-Octadecenoyl Coenzyme A + 0.0005 9E-Octadecenoic Acid + 0.0005 7Z-Octadecenoyl Coenzyme A + 0.0005 Nonadecanoyl Coenzyme A + 0.0005 13Z-Eicosenoyl Coenzyme A + 0.0005 9Z-Eicosenoyl Coenzyme A + 0.0005 8Z,11Z-Eicosadienoyl Coenzyme A + 0.0005 5Z,8Z,11Z-Eicosatrienoyl Coenzyme A + 0.0005 Heneicosanoyl Coenzyme A + 0.0005 11Z-Docosenoyl Coenzyme A + 0.0005 Tricosanoyl Coenzyme A + 0.0005 17Z-Hexacosenoyl Coenzyme A + 0.0005 11Z,14Z,17Z-Eicosatrienoyl Coenzyme A + 0.0005 13Z,16Z,19Z-Docosatrienoyl Coenzyme A + 0.0005 13Z,16Z-Docosadienoyl Coenzyme A → Acyl Coenzyme A-Ld-Ps-Pool  (cytosol)

26. HMR_0552
   0.002 Adrenoyl Coenzyme A + 0.002 Arachidoyl Coenzyme A + 0.0136 Arachidonoyl Coenzyme A + 0.557 Palmitoyl Coenzyme A (N-C16:0 Coenzyme A) + 0.002 Palmitoleyl Coenzyme A + 0.011 Myristoyl Coenzyme A + 0.0075 Alpha-Linolenoyl Coenzyme A + 0.002 Gamma-Linolenoyl Coenzyme A + 0.002 Stearidonoyl Coenzyme A + 0.002 Dihomo-Gamma-Linolenyl Coenzyme A + 0.0068 Eicosa-5,8,11,14,17-All-Cis-Pentaenoyl Coenzyme A + 0.025 Linoleic Coenzyme A + 0.002 Docosa-7,10,13,16,19-All-Cis-Pentaenoyl Coenzyme A + 0.002 (4Z,7Z,10Z,13Z,16Z)-Docosapentaenoyl Coenzyme A + 0.003 Cervonyl Coenzyme A + 0.138 Stearoyl Coenzyme A (N-C18:0 Coenzyme A) + 0.061 Octadecenoyl Coenzyme A (N-C18:1 Coenzyme A) + 0.002 (6Z,9Z)-Octadecadienoyl Coenzyme A + 0.002 Cis-15-Tetracosenoyl Coenzyme A + 0.002 Tetracosanoyl Coenzyme A + 0.002 Hexacosanoyl Coenzyme A + 0.002 (8Z,11Z,14Z,17Z)-Eicosatetraenoyl Coenzyme A + 0.002 Tetracosa-6,9,12,15,18-All-Cis-Pentaenoyl Coenzyme A + 0.002 (9Z,12Z,15Z,18Z,21Z)-Tetracosapentaenoyl Coenzyme A + 0.002 (9Z,12Z,15Z,18Z)-Tetracosatetraenoyl Coenzyme A + 0.002 Tetracosa-6,9,12,15,18,21-All-Cis-Hexaenoyl Coenzyme A + 0.002 Pentadecanoyl Coenzyme A + 0.002 Heptadecanoyl Coenzyme A + 0.002 Lauroyl Coenzyme A + 0.002 Docosanoyl Coenzyme A + 0.002 (11Z,14Z)-Icosadienoyl Coenzyme A + 0.002 10Z,13Z,16Z-Docosatrienoyl Coenzyme A + 0.002 10Z,13Z,16Z,19Z-Docosatetraenoyl Coenzyme A + 0.002 12Z,15Z,18Z,21Z-Tetracosatetraenoyl Coenzyme A + 0.002 11Z-Eicosenoyl Coenzyme A + 0.002 Docosenoyl Coenzyme A + 0.002 Tridecanoyl Coenzyme A + 0.002 9E-Tetradecenoyl Coenzyme A + 0.002 Cis-Myrist-7-Enoyl Coenzyme A + 0.002 5Z-Tetradecenoyl Coenzyme A + 0.0358 7Z-Hexadecenoyl Coenzyme A + 0.002 10Z-Heptadecenoyl Coenzyme A + 0.002 9Z-Heptadecenoyl Coenzyme A + 0.002 13Z-Octadecenoyl Coenzyme A + 0.0453 11Z-Octadecenoyl Coenzyme A + 0.002 9E-Octadecenoic Acid + 0.002 7Z-Octadecenoyl Coenzyme A + 0.002 Nonadecanoyl Coenzyme A + 0.002 13Z-Eicosenoyl Coenzyme A + 0.002 9Z-Eicosenoyl Coenzyme A + 0.002 8Z,11Z-Eicosadienoyl Coenzyme A + 0.002 5Z,8Z,11Z-Eicosatrienoyl Coenzyme A + 0.002 Heneicosanoyl Coenzyme A + 0.002 11Z-Docosenoyl Coenzyme A + 0.002 Tricosanoyl Coenzyme A + 0.002 17Z-Hexacosenoyl Coenzyme A + 0.002 11Z,14Z,17Z-Eicosatrienoyl Coenzyme A + 0.002 13Z,16Z,19Z-Docosatrienoyl Coenzyme A + 0.002 13Z,16Z-Docosadienoyl Coenzyme A → Acyl Coenzyme A-Ld-Sm-Pool  (cytosol)

27. HMR_0553
   0.0032 Adrenoyl Coenzyme A + 0.0001 Arachidoyl Coenzyme A + 0.0521 Arachidonoyl Coenzyme A + 0.12 Palmitoyl Coenzyme A (N-C16:0 Coenzyme A) + 0.0001 Palmitoleyl Coenzyme A + 0.0024 Myristoyl Coenzyme A + 0.0119 Alpha-Linolenoyl Coenzyme A + 0.003 Gamma-Linolenoyl Coenzyme A + 0.0025 Stearidonoyl Coenzyme A + 0.0023 Dihomo-Gamma-Linolenyl Coenzyme A + 0.0003 Eicosa-5,8,11,14,17-All-Cis-Pentaenoyl Coenzyme A + 0.281 Linoleic Coenzyme A + 0.0018 Docosa-7,10,13,16,19-All-Cis-Pentaenoyl Coenzyme A + 0.0016 (4Z,7Z,10Z,13Z,16Z)-Docosapentaenoyl Coenzyme A + 0.0081 Cervonyl Coenzyme A + 0.0384 Stearoyl Coenzyme A (N-C18:0 Coenzyme A) + 0.4226 Octadecenoyl Coenzyme A (N-C18:1 Coenzyme A) + 0.0001 (6Z,9Z)-Octadecadienoyl Coenzyme A + 0.0001 Cis-15-Tetracosenoyl Coenzyme A + 0.0001 Tetracosanoyl Coenzyme A + 0.0001 Hexacosanoyl Coenzyme A + 0.0001 (8Z,11Z,14Z,17Z)-Eicosatetraenoyl Coenzyme A + 0.0001 Tetracosa-6,9,12,15,18-All-Cis-Pentaenoyl Coenzyme A + 0.0001 (9Z,12Z,15Z,18Z,21Z)-Tetracosapentaenoyl Coenzyme A + 0.0001 (9Z,12Z,15Z,18Z)-Tetracosatetraenoyl Coenzyme A + 0.0001 Tetracosa-6,9,12,15,18,21-All-Cis-Hexaenoyl Coenzyme A + 0.0001 Pentadecanoyl Coenzyme A + 0.0001 Heptadecanoyl Coenzyme A + 0.0001 Lauroyl Coenzyme A + 0.0001 Docosanoyl Coenzyme A + 0.0001 (11Z,14Z)-Icosadienoyl Coenzyme A + 0.0001 10Z,13Z,16Z-Docosatrienoyl Coenzyme A + 0.0001 10Z,13Z,16Z,19Z-Docosatetraenoyl Coenzyme A + 0.0001 12Z,15Z,18Z,21Z-Tetracosatetraenoyl Coenzyme A + 0.0001 11Z-Eicosenoyl Coenzyme A + 0.0001 Docosenoyl Coenzyme A + 0.0001 Tridecanoyl Coenzyme A + 0.0001 9E-Tetradecenoyl Coenzyme A + 0.0001 Cis-Myrist-7-Enoyl Coenzyme A + 0.0001 5Z-Tetradecenoyl Coenzyme A + 0.0229 7Z-Hexadecenoyl Coenzyme A + 0.0001 10Z-Heptadecenoyl Coenzyme A + 0.0001 9Z-Heptadecenoyl Coenzyme A + 0.0001 13Z-Octadecenoyl Coenzyme A + 0.0217 11Z-Octadecenoyl Coenzyme A + 0.0001 9E-Octadecenoic Acid + 0.0001 7Z-Octadecenoyl Coenzyme A + 0.0001 Nonadecanoyl Coenzyme A + 0.0001 13Z-Eicosenoyl Coenzyme A + 0.0001 9Z-Eicosenoyl Coenzyme A + 0.0001 8Z,11Z-Eicosadienoyl Coenzyme A + 0.0001 5Z,8Z,11Z-Eicosatrienoyl Coenzyme A + 0.0001 Heneicosanoyl Coenzyme A + 0.0001 11Z-Docosenoyl Coenzyme A + 0.0001 Tricosanoyl Coenzyme A + 0.0001 17Z-Hexacosenoyl Coenzyme A + 0.0001 11Z,14Z,17Z-Eicosatrienoyl Coenzyme A + 0.0001 13Z,16Z,19Z-Docosatrienoyl Coenzyme A + 0.0001 13Z,16Z-Docosadienoyl Coenzyme A → Acyl Coenzyme A-Bile-Pc-Pool  (cytosol)

28. HMR_0558
   0.0337 1-Hexadecanoyl-Sn-Glycero-3-Phosphate + 0.0005 1-(9Z-Hexadecenoyl)-Glycero-3-Phosphate + 0.4731 1-Octadecanoyl-Sn-Glycero-3-Phosphate + 0.0323 1-(9Z-Octadecenoyl)-Sn-Glycero-3-Phosphate + 0.0177 1-(9Z,12Z-Octadecadienoyl)-Glycero-3-Phosphate + 0.2005 1-(5Z,8Z,11Z,14Z-Eicosatetraenoyl)-Sn-Glycero-3-Phosphate + 0.0005 1-Dodecanoyl-Glycero-3-Phosphate + 0.0005 1-Tridecanoyl-Sn-Glycero-3-Phosphate (Ammonium Salt) + 0.0055 1-Tetradecanoyl-Sn-Glycero-3-Phosphate + 0.0005 1-(9Z-Tetradecenoyl)-Glycero-3-Phosphate + 0.0005 1-Acylglycerol-3P-7-Tetrade + 0.0005 1-Acylglycerol-3P-5-Tetrade + 0.0005 1-Pentadecanoyl-Glycero-3-Phosphate + 0.0058 1-Acylglycerol-3P-7-Hexade + 0.0005 1-Heptadecanoyl-Glycero-3-Phosphate + 0.0005 1-Acylglycerol-3P-10-Heptade + 0.0005 1-(9Z-Heptadecenoyl)-Sn-Glycero-3-Phosphate (Ammonium Salt) + 0.0005 1-Acylglycerol-3P-13-Octade + 0.0131 1-Acylglycerol-3P-Cis-Vac + 0.0005 1-Acylglycerol-3P-9-Octade + 0.0005 1-Acylglycerol-3P-7-Octade + 0.0005 1-Acylglycerol-3P-6,9-Octa + 0.0005 1-Nonadecanoyl-Glycero-3-Phosphate + 0.0005 1-Eicosanoyl-Glycero-3-Phosphate + 0.0005 1-Acylglycerol-3P-13-Eicose + 0.0005 1-(11Z-Eicosenoyl)-Glycero-3-Phosphate + 0.0005 1-Acylglycerol-3P-9-Eicose + 0.0005 1-Acylglycerol-3P-8,11-Eico + 0.0005 1-Acylglycerol-3P-5,8,11-Eico + 0.0005 1-Heneicosanoyl-Glycero-3-Phosphate + 0.0005 1-Docosanoyl-Glycero-3-Phosphate + 0.0005 1-Acylglycerol-3P-13-Docose + 0.0005 1-(11Z-Docosenoyl)-Glycero-3-Phosphate + 0.0005 1-Acylglycerol-3P-Trico + 0.0005 1-Acylglycerol-3P-Tetraco + 0.0005 1-Acylglycerol-3P-15-Tetra + 0.0005 1-Acylglycerol-3P-Hexacosa + 0.0005 1-Acylglycerol-3P-Hexecose + 0.0035 1-(9Z,12Z,15Z-Octadecatrienoyl)-Glycero-3-Phosphate + 0.0025 1-(6Z,9Z,12Z,15Z-Octadecatetraenoyl)-Glycero-3-Phosphate + 0.0174 1-Acylglycerol-3P-8,11,14,17-Eico + 0.0286 1-(5Z,8Z,11Z,14Z,17Z-Eicosapentaenoyl)-Glycero-3-Phosphate + 0.0329 1-Acylglycerol-3P-7,10,13,16,19-Docosa + 0.0005 1-Acylglycerol-3P-9,12,15,18,21-Tetra + 0.0005 1-Acylglycerol-3P-6,9,12,15,18,21-Tetra + 0.0931 1-(4Z,7Z,10Z,13Z,16Z,19Z-Docosahexaenoyl)-Glycero-3-Phosphate + 0.0005 1-Acylglycerol-3P-11,14,17-Eico + 0.0005 1-Acylglycerol-3P-13,16,19-Doco + 0.0005 1-Acylglycerol-3P-10,13,16,19-Doco + 0.0005 1-Acylglycerol-3P-12,15,18,21-Tetra + 0.0011 1-(6Z,9Z,12Z-Octadecatrienoyl)-Glycero-3-Phosphate + 0.0089 1-(8Z,11Z,14Z-Eicosatrienoyl)-Glycero-3-Phosphate + 0.0043 1-(7Z,10Z,13Z,16Z-Docosatetraenoyl)-Glycero-3-Phosphate + 0.0005 1-Acylglycerol-3P-9,12,15,18-Tetraco + 0.0005 1-Acylglycerol-3P-6,9,12,15,18-Tetraco + 0.0055 1-Acylglycerol-3P-4,7,10,13,16-Docosa + 0.0005 1-(11Z,14Z-Eicosadienoyl)-Glycero-3-Phosphate + 0.0005 1-(13Z,16Z-Docosadienoyl)-Glycero-3-Phosphate + 0.0005 1-Acylglycerol-3P-10,13,16-Docosa → 1-Acylglycerol-3P-Ld-Ps-Pool  (cytosol)